A KEGG organism pathway
Organism: Corynebacterium striatum (Prokaryotes > Bacteria > Actinomycetota > Corynebacterium)
Derived from the reference map by orthology, which does not show that the pathway is active here.

## Reaction sequence 1
1. ADP => dADP. dADP + Thioredoxin disulfide + H2O <=> Thioredoxin + ADP (R02017, EC 1.17.4.1). Catalysed by ribonucleoside-diphosphate reductase alpha chain: CBE89_03340, CBE89_03895; ribonucleoside-diphosphate reductase beta chain: CBE89_03350, CBE89_03890.
2. dADP <=> dATP. ATP + dADP <=> ADP + dATP (R01137, EC 2.7.4.6). Catalysed by nucleoside-diphosphate kinase: CBE89_03990.
3. New starting compound: GDP => dGDP. dGDP + Thioredoxin disulfide + H2O <=> GDP + Thioredoxin (R02019, EC 1.17.4.1). Catalysed by ribonucleoside-diphosphate reductase alpha chain: CBE89_03340, CBE89_03895; ribonucleoside-diphosphate reductase beta chain: CBE89_03350, CBE89_03890.
4. dGDP <=> dGTP. ATP + dGDP <=> ADP + dGTP (R01857, EC 2.7.4.6). Catalysed by nucleoside-diphosphate kinase: CBE89_03990.
5. New starting compound: CDP => dCDP. dCDP + Thioredoxin disulfide + H2O <=> Thioredoxin + CDP (R02024, EC 1.17.4.1). Catalysed by ribonucleoside-diphosphate reductase alpha chain: CBE89_03340, CBE89_03895; ribonucleoside-diphosphate reductase beta chain: CBE89_03350, CBE89_03890.
6. dCDP <=> dCTP. ATP + dCDP <=> ADP + dCTP (R02326, EC 2.7.4.6). Catalysed by nucleoside-diphosphate kinase: CBE89_03990.
7. New starting compound: UDP <=> dUDP. dUDP + Thioredoxin disulfide + H2O <=> Thioredoxin + UDP (R02018, EC 1.17.4.1). Catalysed by ribonucleoside-diphosphate reductase alpha chain: CBE89_03340, CBE89_03895; ribonucleoside-diphosphate reductase beta chain: CBE89_03350, CBE89_03890.
8. dUDP <=> dUTP. ATP + dUDP <=> ADP + dUTP (R02331, EC 2.7.4.6). Catalysed by nucleoside-diphosphate kinase: CBE89_03990.

## Reaction sequence 2
1. UDP <=> dUDP. Reaction R02018 (CBE89_03340, CBE89_03895, CBE89_03350, CBE89_03890), as in step 7 of reaction sequence 1.
2. dUDP <=> dUTP. Reaction R02331 (CBE89_03990), as in step 8 of reaction sequence 1.
3. dUTP => dUMP. dUTP + H2O <=> dUMP + Diphosphate (R02100, EC 3.6.1.23). Catalysed by dUTP diphosphatase: CBE89_06325.
4. dUMP => dTMP. dUMP + 5,10-Methylenetetrahydrofolate <=> Dihydrofolate + dTMP (R02101, EC 2.1.1.45). Catalysed by thymidylate synthase: CBE89_09540. Alternatively: 5,10-Methylenetetrahydrofolate + dUMP + NADPH + H+ <=> Tetrahydrofolate + dTMP + NADP+ (R06613, EC 2.1.1.148). Catalysed by thymidylate synthase (FAD): CBE89_05835.
5. dTMP => dTDP. ATP + dTMP <=> ADP + dTDP (R02094, EC 2.7.4.9). Catalysed by dTMP kinase: CBE89_10175.
6. dTDP <=> dTTP. ATP + dTDP <=> ADP + dTTP (R02093, EC 2.7.4.6). Catalysed by nucleoside-diphosphate kinase: CBE89_03990.

## Reaction sequence 3
1. IMP => Xanthosine 5'-phosphate. IMP + NAD+ + H2O <=> Xanthosine 5'-phosphate + NADH + H+ (R01130, EC 1.1.1.205). Catalysed by IMP dehydrogenase: CBE89_11305, CBE89_11310.
2. Xanthosine 5'-phosphate => GMP. ATP + Xanthosine 5'-phosphate + Ammonia <=> AMP + Diphosphate + GMP (R01230, EC 6.3.5.2). Catalysed by GMP synthase (glutamine-hydrolysing): CBE89_11290. Alternatively: ATP + Xanthosine 5'-phosphate + L-Glutamine + H2O <=> AMP + Diphosphate + GMP + L-Glutamate (R01231, EC 6.3.5.2). Catalysed by GMP synthase (glutamine-hydrolysing): CBE89_11290.
3. GMP <=> GDP. ATP + GMP <=> ADP + GDP (R00332, EC 2.7.4.8). Catalysed by guanylate kinase: CBE89_07600.
4. GDP <=> GTP. ATP + GDP <=> ADP + GTP (R00330, EC 2.7.4.6). Catalysed by nucleoside-diphosphate kinase: CBE89_03990.

## Reaction sequence 4
1. IMP => N6-(1,2-Dicarboxyethyl)-AMP. GTP + IMP + L-Aspartate <=> GDP + Orthophosphate + N6-(1,2-Dicarboxyethyl)-AMP (R01135, EC 6.3.4.4). Catalysed by adenylosuccinate synthase: CBE89_02485.
2. N6-(1,2-Dicarboxyethyl)-AMP => AMP. N6-(1,2-Dicarboxyethyl)-AMP <=> Fumarate + AMP (R01083, EC 4.3.2.2). Catalysed by adenylosuccinate lyase: CBE89_03030.
3. AMP <=> ADP. ATP + AMP <=> 2 ADP (R00127, EC 2.7.4.3). Catalysed by adenylate kinase: CBE89_11520.
4. ADP <=> ATP. ATP + NDP <=> ADP + Nucleoside triphosphate (R00331, EC 2.7.4.6). Catalysed by nucleoside-diphosphate kinase: CBE89_03990.

## Reaction sequence 5 (genes listed for only part of it)
1. AMP => IMP. Reaction R00181. No gene is listed for this step.
2. IMP => Inosine. IMP + H2O <=> Inosine + Orthophosphate (R01126, EC 3.1.3.5). Catalysed by 5'-nucleotidase: CBE89_06525; 5'-nucleotidase: CBE89_04660.
3. From the substrate of step 1: AMP => Adenosine. AMP + H2O <=> Adenosine + Orthophosphate (R00183, EC 3.1.3.5). Catalysed by 5'-nucleotidase: CBE89_06525; 5'-nucleotidase: CBE89_04660.
4. Adenosine => Inosine. Adenosine + H2O <=> Inosine + Ammonia (R01560, EC 3.5.4.4). Catalysed by adenosine deaminase: CBE89_10915; purine-nucleoside/S-methyl-5'-thioadenosine phosphorylase / adenosine deaminase: CBE89_05115.
5. Inosine <=> Hypoxanthine. Inosine + Orthophosphate <=> Hypoxanthine + alpha-D-Ribose 1-phosphate (R01863, EC 2.4.2.1). Catalysed by purine-nucleoside/S-methyl-5'-thioadenosine phosphorylase / adenosine deaminase: CBE89_05115.
6. Hypoxanthine => Xanthine. Reaction R01768 or R01769. No gene is listed for this step.
7. Xanthine => Urate. Reaction R02103 or R02107. No gene is listed for this step.

## Reaction sequence 6 (genes listed for only part of it)
1. UMP <=> UDP. ATP + UMP <=> ADP + UDP (R00158, EC 2.7.4.22). Catalysed by uridylate kinase: CBE89_05630.
2. UDP <=> UTP. ATP + UDP <=> ADP + UTP (R00156, EC 2.7.4.6). Catalysed by nucleoside-diphosphate kinase: CBE89_03990.
3. UTP => CTP. Reaction R00571 or R00573. No gene is listed for this step.
4. CTP <=> CDP. ATP + CDP <=> ADP + CTP (R00570, EC 2.7.4.6). Catalysed by nucleoside-diphosphate kinase: CBE89_03990.

## Reaction sequence 7 (genes listed for only part of it)
1. GMP => Guanosine. GMP + H2O <=> Guanosine + Orthophosphate (R01227, EC 3.1.3.5). Catalysed by 5'-nucleotidase: CBE89_06525; 5'-nucleotidase: CBE89_04660.
2. Guanosine <=> Guanine. Guanosine + Orthophosphate <=> Guanine + alpha-D-Ribose 1-phosphate (R02147, EC 2.4.2.1). Catalysed by purine-nucleoside/S-methyl-5'-thioadenosine phosphorylase / adenosine deaminase: CBE89_05115.
3. Guanine => Xanthine. Reaction R01676. No gene is listed for this step.
4. Xanthine => Urate. Reaction R02103 or R02107. No gene is listed for this step.

## Further reactions
- AMP => Adenine. AMP + H2O <=> Adenine + D-Ribose 5-phosphate (R00182, EC 3.2.2.4). Catalysed by AMP nucleosidase: CBE89_00555.
- Adenine <=> AMP. AMP + Diphosphate <=> Adenine + 5-Phospho-alpha-D-ribose 1-diphosphate (R00190, EC 2.4.2.7). Catalysed by adenine phosphoribosyltransferase: CBE89_06515.
- Hypoxanthine => IMP. IMP + Diphosphate <=> Hypoxanthine + 5-Phospho-alpha-D-ribose 1-diphosphate (R01132, EC 2.4.2.8). Catalysed by hypoxanthine phosphoribosyltransferase: CBE89_02720.
- dGTP => Deoxyguanosine. dGTP + H2O <=> Deoxyguanosine + Triphosphate (R01856, EC 3.1.5.1). Catalysed by dGTPase: CBE89_04420.
- dGMP => Deoxyguanosine. dGMP + H2O <=> Deoxyguanosine + Orthophosphate (R01968, EC 3.1.3.5). Catalysed by 5'-nucleotidase: CBE89_06525; 5'-nucleotidase: CBE89_04660.
- Guanine => GMP. GMP + Diphosphate <=> Guanine + 5-Phospho-alpha-D-ribose 1-diphosphate (R01229, EC 2.4.2.8). Catalysed by hypoxanthine phosphoribosyltransferase: CBE89_02720.
- dGMP <=> dGDP. ATP + dGMP <=> ADP + dGDP (R02090, EC 2.7.4.8). Catalysed by guanylate kinase: CBE89_07600.
- Uracil => UMP. UMP + Diphosphate <=> Uracil + 5-Phospho-alpha-D-ribose 1-diphosphate (R00966, EC 2.4.2.9). Catalysed by uracil phosphoribosyltransferase: CBE89_10890, CBE89_13195; pyrimidine operon attenuation protein / uracil phosphoribosyltransferase: CBE89_07635.
- UMP => Uridine. UMP + H2O <=> Uridine + Orthophosphate (R00963, EC 3.1.3.5). Catalysed by 5'-nucleotidase: CBE89_06525; 5'-nucleotidase: CBE89_04660.
- CMP => Cytidine. CMP + H2O <=> Cytidine + Orthophosphate (R00511, EC 3.1.3.5). Catalysed by 5'-nucleotidase: CBE89_06525; 5'-nucleotidase: CBE89_04660.
- CMP <=> CDP. ATP + CMP <=> ADP + CDP (R00512, EC 2.7.4.25). Catalysed by CMP/dCMP kinase: CBE89_06965.
- dUMP => dUDP. ATP + dUMP <=> ADP + dUDP (R02098, EC 2.7.4.9). Catalysed by dTMP kinase: CBE89_10175.
- dUMP => Deoxyuridine. dUMP + H2O <=> Deoxyuridine + Orthophosphate (R02102, EC 3.1.3.5). Catalysed by 5'-nucleotidase: CBE89_06525; 5'-nucleotidase: CBE89_04660.
- dCMP => Deoxycytidine. dCMP + H2O <=> Deoxycytidine + Orthophosphate (R01664, EC 3.1.3.5). Catalysed by 5'-nucleotidase: CBE89_06525; 5'-nucleotidase: CBE89_04660.
- dCMP <=> dCDP. ATP + dCMP <=> ADP + dCDP (R01665, EC 2.7.4.25). Catalysed by CMP/dCMP kinase: CBE89_06965.
- dCTP => dUTP. dCTP + H2O <=> dUTP + Ammonia (R02325, EC 3.5.4.13). Catalysed by dCTP deaminase: CBE89_02260.
- dTMP => Thymidine. dTMP + H2O <=> Thymidine + Orthophosphate (R01569, EC 3.1.3.5). Catalysed by 5'-nucleotidase: CBE89_06525; 5'-nucleotidase: CBE89_04660.
- dTTP => dTMP. dTTP + H2O <=> dTMP + Diphosphate (R11323, EC 3.6.1.-). Catalysed by nucleoside triphosphate pyrophosphatase: CBE89_10775.
- Inosine => Hypoxanthine. Inosine + H2O <=> Hypoxanthine + D-Ribose (R01770, EC 3.2.2.1). Catalysed by purine nucleosidase: CBE89_07390.
- Adenosine => Adenine. Adenosine + H2O <=> Adenine + D-Ribose (R01245, EC 3.2.2.1). Catalysed by purine nucleosidase: CBE89_07390.
- Adenosine <=> Adenine. Adenosine + Orthophosphate <=> Adenine + alpha-D-Ribose 1-phosphate (R01561, EC 2.4.2.1). Catalysed by purine-nucleoside/S-methyl-5'-thioadenosine phosphorylase / adenosine deaminase: CBE89_05115.
- Xanthine => Xanthosine 5'-phosphate. Xanthosine 5'-phosphate + Diphosphate <=> Xanthine + 5-Phospho-alpha-D-ribose 1-diphosphate (R02142, EC 2.4.2.8). Catalysed by hypoxanthine phosphoribosyltransferase: CBE89_02720.
- Xanthosine 5'-phosphate => Xanthosine. Xanthosine 5'-phosphate + H2O <=> Xanthosine + Orthophosphate (R02719, EC 3.1.3.5). Catalysed by 5'-nucleotidase: CBE89_06525; 5'-nucleotidase: CBE89_04660.
- Xanthosine => Xanthine. Xanthosine + H2O <=> Xanthine + D-Ribose (R02143, EC 3.2.2.1). Catalysed by purine nucleosidase: CBE89_07390.
- ATP => dATP. ATP + Formate <=> dATP + CO2 + H2O (R11634, EC 1.1.98.6). Catalysed by ribonucleoside-triphosphate reductase (formate): CBE89_11740.
- GTP => dGTP. GTP + Formate <=> dGTP + CO2 + H2O (R11633, EC 1.1.98.6). Catalysed by ribonucleoside-triphosphate reductase (formate): CBE89_11740.
- UTP => UMP. UTP + H2O <=> UMP + Diphosphate (R00662, EC 3.6.1.-). Catalysed by nucleoside triphosphate pyrophosphatase: CBE89_10775.
- UTP => dUTP. UTP + Formate <=> dUTP + CO2 + H2O (R11635, EC 1.1.98.6). Catalysed by ribonucleoside-triphosphate reductase (formate): CBE89_11740.
- CTP => CMP. CTP + H2O <=> CMP + Diphosphate (R00515, EC 3.6.1.-). Catalysed by nucleoside triphosphate pyrophosphatase: CBE89_10775.
- CTP => dCTP. CTP + Formate <=> dCTP + CO2 + H2O (R11636, EC 1.1.98.6). Catalysed by ribonucleoside-triphosphate reductase (formate): CBE89_11740.
- Guanosine => Guanine. Guanosine + H2O <=> Guanine + D-Ribose (R01677, EC 3.2.2.1). Catalysed by purine nucleosidase: CBE89_07390.
- XTP => Xanthosine 5'-phosphate. XTP + H2O <=> Xanthosine 5'-phosphate + Diphosphate (R02720, EC 3.6.1.66). Catalysed by XTP/dITP diphosphohydrolase: CBE89_03420.
- dIDP <=> dITP. ATP + dIDP <=> ADP + dITP (R03530, EC 2.7.4.6). Catalysed by nucleoside-diphosphate kinase: CBE89_03990.
- dITP => 2'-Deoxyinosine 5'-phosphate. dITP + H2O <=> 2'-Deoxyinosine 5'-phosphate + Diphosphate (R03531, EC 3.6.1.66). Catalysed by XTP/dITP diphosphohydrolase: CBE89_03420.
- 2'-Deoxyinosine 5'-phosphate => Deoxyinosine. 2'-Deoxyinosine 5'-phosphate + H2O <=> Deoxyinosine + Orthophosphate (R12958, EC 3.1.3.5). Catalysed by 5'-nucleotidase: CBE89_06525; 5'-nucleotidase: CBE89_04660.
- IDP <=> ITP. ATP + IDP <=> ADP + ITP (R00722, EC 2.7.4.6). Catalysed by nucleoside-diphosphate kinase: CBE89_03990.
- dAMP <=> dADP. ATP + dAMP <=> ADP + dADP (R01547, EC 2.7.4.3). Catalysed by adenylate kinase: CBE89_11520.
- dAMP => Deoxyadenosine. dAMP + H2O <=> Deoxyadenosine + Orthophosphate (R02088, EC 3.1.3.5). Catalysed by 5'-nucleotidase: CBE89_06525; 5'-nucleotidase: CBE89_04660.
- Deoxyadenosine => Deoxyinosine. Deoxyadenosine + H2O <=> Deoxyinosine + Ammonia (R02556, EC 3.5.4.4). Catalysed by adenosine deaminase: CBE89_10915.

This pathway is Nucleotide metabolism - Corynebacterium striatum.
KEGG pathway cstr01232
Class: Pathway map

## Modules complete in this genome
- Adenine ribonucleotide biosynthesis, IMP => ADP,ATP (M00049)
- Guanine ribonucleotide biosynthesis, IMP => GDP,GTP (M00050)
- Deoxyribonucleotide biosynthesis, ADP/GDP/CDP/UDP => dATP/dGTP/dCTP/dUTP (M00053)
- Pyrimidine deoxyribonucleotide biosynthesis, UDP => dTTP (M00938)
